AGORA2 Enterococcus faecium TX0082: Glycine, serine, alanine, and threonine metabolism
Organism: Enterococcus faecium TX0082
10 reactions and 19 genes.

1. aspartate-semialdehyde dehydrogenase (ASAD), EC 1.2.1.11
   L-Aspartate 4-semialdehyde + Nicotinamide adenine dinucleotide phosphate + hydrogenphosphate <=> 4-Phospho-L-aspartate + proton + Nicotinamide adenine dinucleotide phosphate - reduced  (cytosol)
   Genes: 749520.3.382_2.peg

2. aspartate kinase (ASPK), EC 2.7.2.4
   L-aspartate + ATP <=> 4-Phospho-L-aspartate + ADP  (cytosol)
   Genes: 749520.3.381.peg

3. choline dehydrogenase (CHOLD), EC 1.1.1.-, 1.1.1.1
   Choline + Nicotinamide adenine dinucleotide => betaine aldehyde + proton + Nicotinamide adenine dinucleotide - reduced  (cytosol)
   Genes: HMPREF9522_RS06905 or WP_002287572.1 or E6A31_RS13330 [WP_002288131.1] or HMPREF9522_RS04505 or E6A31_RS07065 [WP_002321677.1] or E6A31_RS07060 [WP_002296645.1] or E6A31_RS02965 [WP_002287048.1]

4. L-Serine hydro-lyase (adding homocysteine) (CYSTS2)
   Hydrogen sulfide + L-serine => L-cysteine + Water  (cytosol)
   Genes: HMPREF9522_RS05295

5. glycine cleavage complex (GCCb), EC 2.1.2.10
   S-Aminomethyldihydrolipoylprotein + 5,6,7,8-Tetrahydrofolate => Dihydrolipolprotein + 5,10-Methylenetetrahydrofolate + Ammonium  (cytosol)
   Genes: (unknown gene and HMPREF9522_RS04845) or (WP_002288010.1 or HMPREF9522_RS05470)

6. glycine-cleavage complex (GCCc), EC 1.8.1.4
   Dihydrolipolprotein + Nicotinamide adenine dinucleotide => proton + Lipoylprotein + Nicotinamide adenine dinucleotide - reduced  (cytosol)
   Genes: E6A31_RS02345 [WP_002286745.1] or (HMPREF9522_RS04845 and unknown genes and HMPREF9522_RS04845 and unknown gene)

7. Glycine Hydroxymethyltransferase, Reversible (GHMT2r), EC 2.1.2.1
   L-serine + 5,6,7,8-Tetrahydrofolate <=> Glycine + Water + 5,10-Methylenetetrahydrofolate  (cytosol)
   Genes: 749520.3.233.peg

8. glycine C-acetyltransferase (GLYAT), EC 2.3.1.29
   Acetyl-CoA + Glycine <=> L-2-amino-3-oxobutanoic acid + Coenzyme A  (cytosol)
   Genes: 749520.3.789_4.peg

9. 3-Phospho-D-glycerateNAD+ 2-oxidoreductase (PGCDr), EC 1.1.1.95
   3-Phospho-D-glycerate + Nicotinamide adenine dinucleotide <=> 3-phosphonatooxypyruvate(3-) + proton + Nicotinamide adenine dinucleotide - reduced  (cytosol)
   Genes: 749520.3.1129.peg or 749520.3.2337.peg

10. L-threonine dehydrogenase (THRD), EC 1.1.1.103
   Nicotinamide adenine dinucleotide + L-threonine => L-2-amino-3-oxobutanoic acid + proton + Nicotinamide adenine dinucleotide - reduced  (cytosol)
   Genes: 749520.3.790.peg

Genes: 749520.3.382_2.peg, 749520.3.381.peg, HMPREF9522_RS06905, WP_002287572.1, E6A31_RS13330, HMPREF9522_RS04505, E6A31_RS07065, E6A31_RS07060, E6A31_RS02965, HMPREF9522_RS05295, HMPREF9522_RS04845, WP_002288010.1, HMPREF9522_RS05470, E6A31_RS02345, 749520.3.233.peg, 749520.3.789_4.peg, 749520.3.1129.peg, 749520.3.2337.peg, 749520.3.790.peg